One subsystem of 1391726.3 (emmamglass/PATHGENN), a genome-scale metabolic model of Helicobacter pylori 26695-1: 7 reactions and 7 genes.
The model file names no subsystems; reactions are grouped by the subsystem or pathway that their identifiers have in BiGG, VMH, KEGG or MetaCyc, so a group may be only a fragment of its pathway.
Gene identifiers with a prefix, such as hpy:HP0043, appear to be sequence matches in KEGG and can belong to other species.

- D-Mannose1-phosphate + GTP => GDP-mannose + PPi in the cytosol. Mannose-1-Phosphate Guanylyltransferase (EC 2.7.7.13), encoded by hpy:HP0043.
- GDP-mannose => H2O + GDP-4-dehydro-D-rhamnose in the cytosol. GDP-D-mannose 4,6-dehydratase (EC 4.2.1.47), encoded by hpy:HP0044.
- GDP-4-dehydro-D-rhamnose + NADPH + H+ <=> GDP-L-fucose + NADP in the cytosol. GDP-L-fucose synthase (EC 1.1.1.271), encoded by hpy:HP0045.
- D-Mannose1-phosphate <=> D-mannose-6-phosphate in the cytosol. D-Mannose 6-phosphate 1,6-phosphomutase (EC 5.4.2.8), encoded by hpy:HP1275.
- D-fructose-1-phosphate <=> D-Glyceraldehyde + Glycerone-phosphate in the cytosol. D-Fructose 1-phosphate D-glyceraldehyde-3-phosphate-lyase (EC 4.1.2.13), encoded by hpy:HP0176.
- L-Fuculose1-phosphate <=> L-Lactaldehyde + Glycerone-phosphate in the cytosol. L-Fuculose-1-Phosphate Lactaldehyde-Lyase (EC 4.1.2.17), encoded by heo:C694_00555.
- D-Allose 6-phosphate <=> Allulose 6-phosphate in the cytosol. D-Allose-6-Phosphate Aldose-Ketose-Isomerase (EC 5.3.1.-), encoded by hpy:HP0574.

Genes: hpy:HP0043, hpy:HP0045, hpy:HP1275, hpy:HP0176, hpy:HP0044, hpy:HP0574, heo:C694_00555

Subsystem: Fructose and mannose metabolism